# Cardiolipin Biosynthesis CL(20:2(11Z,14Z)/18:1(9Z)/20:4(5Z,8Z,11Z,14Z)/16:0) (SMP0699079)

Organism: Rattus norvegicus
Category: Metabolite Pathway / Metabolic
Propagated by homology from SMP024

## Summary
Cardiolipin (CL) is an important component of the inner mitochondrial membrane where it constitutes about 20% of the total lipid composition. It is essential for the optimal function of numerous enzymes that are involved in mitochondrial energy metabolism (Wikipedia). Cardiolipin biosynthesis occurs mainly in the mitochondria, but there also exists an alternative synthesis route for CDP-diacylglycerol that takes place in the endoplasmic reticulum. This second route may supplement this pathway. All membrane-localized enzymes are coloured dark green in the image. First, dihydroxyacetone phosphate (or glycerone phosphate) from glycolysis is used by the cytosolic enzyme glycerol-3-phosphate dehydrogenase [NAD(+)] to synthesize sn-glycerol 3-phosphate. Second, the mitochondrial outer membrane enzyme glycerol-3-phosphate acyltransferase esterifies an acyl-group to the sn-1 position of sn-glycerol 3-phosphate to form 1-acyl-sn-glycerol 3-phosphate (lysophosphatidic acid or LPA). Third, the enzyme 1-acyl-sn-glycerol-3-phosphate acyltransferase converts LPA into phosphatidic acid (PA or 1,2-diacyl-sn-glycerol 3-phosphate) by esterifying an acyl-group to the sn-2 position of the glycerol backbone. PA is then transferred to the inner mitochondrial membrane to continue cardiolipin synthesis. Fourth, magnesium-dependent phosphatidate cytidylyltransferase catalyzes the conversion of PA into CDP-diacylglycerol. Fifth, CDP-diacylglycerol--glycerol-3-phosphate 3-phosphatidyltransferase synthesizes phosphatidylglycerophosphate (PGP). Sixth, phosphatidylglycerophosphatase and protein-tyrosine phosphatase dephosphorylates PGP to form phosphatidylglycerol (PG). Last, cardiolipin synthase catalyzes the synthesis of cardiolipin by transferring a phosphatidyl group from a second CDP-diacylglycerol to PG. It requires a divalent metal cation cofactor.

## References
PMID 15057822, PMID 22673903, PMID 15489334, PMID 15632090